Cardiolipin Biosynthesis CL(i-12:0/a-13:0/i-14:0/i-20:0) (SMP0049603, PW050511)

Organism: Homo sapiens
Category: Disease

Description:
Cardiolipin (CL) is an important component of the inner mitochondrial membrane where it constitutes about 20% of the total lipid composition. It is essential for the optimal function of numerous enzymes that are involved in mitochondrial energy metabolism. (Wikipedia) Cardiolipin biosynthesis occurs mainly in the mitochondria, but there also exists an alternative synthesis route for CDP-diacylglycerol that takes place in the endoplasmic reticulum. This second route may supplement this pathway. All membrane-localized enzymes are coloured dark green in the image. First, dihydroxyacetone phosphate (or glycerone phosphate) from glycolysis is used by the cytosolic enzyme glycerol-3-phosphate dehydrogenase [NAD(+)] to synthesize sn-glycerol 3-phosphate. Second, the mitochondrial outer membrane enzyme glycerol-3-phosphate acyltransferase esterifies an acyl-group to the sn-1 position of sn-glycerol 3-phosphate to form 1-acyl-sn-glycerol 3-phosphate (lysophosphatidic acid or LPA). Third, the enzyme 1-acyl-sn-glycerol-3-phosphate acyltransferase converts LPA into phosphatidic acid (PA or 1,2-diacyl-sn-glycerol 3-phosphate) by esterifying an acyl-group to the sn-2 position of the glycerol backbone. PA is then transferred to the inner mitochondrial membrane to continue cardiolipin synthesis. Fourth, magnesium-dependent phosphatidate cytidylyltransferase catalyzes the conversion of PA into CDP-diacylglycerol. Fifth, CDP-diacylglycerol--glycerol-3-phosphate 3-phosphatidyltransferase synthesizes phosphatidylglycerophosphate (PGP). Sixth, phosphatidylglycerophosphatase and protein-tyrosine phosphatase dephosphorylates PGP to form phosphatidylglycerol (PG). Last, cardiolipin synthase catalyzes the synthesis of cardiolipin by transferring a phosphatidyl group from a second CDP-diacylglycerol to PG. It requires a divalent metal cation cofactor. Newly synthesized cardiolipins undergo remodeling, a process carried out by the enzyme tafazzin. A mutated tafazzin gene disrupts this post-synthetic remodeling and causes Barth syndrome (BTHS), an X-linked human disease (PMID: 16973164). BTHS patients seem to lack acyl specificity and consequently, many potential cardiolipin species can exist (PMID: 16226238).

Proteins:
Phosphatidate cytidylyltransferase 2 (CDS2, O95674); Cardiolipin synthase (CRLS1, Q9UJA2); CDP-diacylglycerol--glycerol-3-phosphate 3-phosphatidyltransferase, mitochondrial (PGS1, Q32NB8); Glycerol-3-phosphate acyltransferase 1, mitochondrial (GPAM, Q9HCL2); Glycerol-3-phosphate dehydrogenase [NAD(+)], cytoplasmic (GPD1, P21695); Phosphatidylglycerophosphatase and protein-tyrosine phosphatase 1 (PTPMT1, Q8WUK0); 1-acyl-sn-glycerol-3-phosphate acyltransferase epsilon (AGPAT5, Q9NUQ2)

Metabolites:
Anteisotridecanoyl-CoA; CDP-DG(i-12:0/a-13:0); CDP-DG(i-14:0/i-20:0); CL(i-12:0/a-13:0/i-14:0/i-20:0); Coenzyme A; Cytidine monophosphate; Cytidine triphosphate; Dihydroxyacetone phosphate; Glycerol 3-phosphate; Hydrogen Ion; Isododecanoyl-CoA; LPA(i-12:0/0:0); NAD; NADH; PA(i-12:0/a-13:0); PG(i-12:0/a-13:0); PGP(i-12:0/a-13:0); Phosphate; Pyrophosphate; Water

Reactions and transport:
1. NADH + Dihydroxyacetone phosphate + Hydrogen Ion => NAD + Glycerol 3-phosphate; enzyme: Glycerol-3-phosphate dehydrogenase [NAD(+)], cytoplasmic (GPD1)
2. Isododecanoyl-CoA + Glycerol 3-phosphate => Coenzyme A + LPA(i-12:0/0:0); enzyme: Glycerol-3-phosphate acyltransferase 1, mitochondrial (GPAM)
3. LPA(i-12:0/0:0) + Anteisotridecanoyl-CoA => Coenzyme A + PA(i-12:0/a-13:0); enzyme: 1-acyl-sn-glycerol-3-phosphate acyltransferase epsilon (AGPAT5)
4. Cytidine triphosphate + PA(i-12:0/a-13:0) => CDP-DG(i-12:0/a-13:0) + Pyrophosphate; enzyme: Phosphatidate cytidylyltransferase 2 (CDS2); EC 2.7.7.41
5. CDP-DG(i-12:0/a-13:0) + Glycerol 3-phosphate => Cytidine monophosphate + PGP(i-12:0/a-13:0); enzyme: CDP-diacylglycerol--glycerol-3-phosphate 3-phosphatidyltransferase, mitochondrial (PGS1); EC 2.7.8.5
6. Water + PGP(i-12:0/a-13:0) => PG(i-12:0/a-13:0) + Phosphate; enzyme: Phosphatidylglycerophosphatase and protein-tyrosine phosphatase 1 (PTPMT1)
7. CDP-DG(i-14:0/i-20:0) + PG(i-12:0/a-13:0) => Cytidine monophosphate + CL(i-12:0/a-13:0/i-14:0/i-20:0); enzyme: Cardiolipin synthase (CRLS1)

Linked pathways:
Glycolysis via Dihydroxyacetone phosphate

References:
PMID 16678169, PMID 21173190, PMID 22409430, PMID 18238778, PMID 16460752, PMID 24549054, PMID 7772607, PMID 14702039, PMID 17974005